Pyrimidine synthesis in Salmonella enterica subsp enterica serovar Typhimurium str STm12
Subsystem of AGORA2 Salmonella enterica subsp enterica serovar Typhimurium str STm12, a genome-scale metabolic model of Salmonella enterica subsp enterica serovar Typhimurium str STm12, version 2.01. It holds 23 reactions and 22 genes.

reaction | equation | compartment | EC | gene rule | PMID
Carbamoyl-Phosphate Synthase (Glutamine-Hydrolysing) | 2 ATP + L-glutamine + H2O + Bicarbonate → 2 ADP + Carbamoyl phosphate + L-glutamate + 2 H+ + phosphate | cytosol | 6.3.5.5 | 1218152.3.73_4.peg or 1218152.3.74_1.peg | -
aspartate carbamoyltransferase | L-aspartate + Carbamoyl phosphate → N-Carbamoyl-L-aspartate + H+ + phosphate | cytosol | 2.1.3.2 | 1218152.3.4610_5.peg | -
Dihydroorotase | (S)-dihydroorotate + H2O ⇌ N-Carbamoyl-L-aspartate + H+ | cytosol | 3.5.2.3 | 1218152.3.1132_6.peg | -
CTP Synthase (Glutamine) | ATP + L-glutamine + H2O + UTP → ADP + CTP + L-glutamate + 2 H+ + phosphate | cytosol | 6.3.4.2 | 1218152.3.3041_19.peg | -
dihydoorotic acid dehydrogenase (quinone8) | (S)-dihydroorotate + Ubiquinone-8 → Orotate + Ubiquinol-8 | cytosol | 1.3.5.2 | 1218152.3.1025_12.peg | -
Orotidine-5-phosphate pyrophosphate phosphoribosyltransferase | Orotate + 5-Phospho-alpha-D-ribose 1-diphosphate → Orotidine 5-phosphate + Diphosphate | cytosol | 2.4.2.10 | 1218152.3.3870_13.peg | -
Orotidine-5-Phosphate Decarboxylase | H+ + Orotidine 5-phosphate → CO2 + UMP | cytosol | 4.1.1.23 | 1218152.3.1747_14.peg | -
dihydroorotic acid (menaquinone-8) | (S)-dihydroorotate + Menaquinone 8 → Menaquinol 8 + Orotate | cytosol | 1.3.5.2 | 1218152.3.1025_12.peg | -
Uridine Kinase (ATP:Uridine) | ATP + Uridine → ADP + H+ + UMP | cytosol | 2.7.1.213, 2.7.1.48 | B580_RS31265 or WP_000132082.1 or (B580_RS43765 or WP_000806780.1) | -
cytidine kinase (dCTP:Cytidine) | Cytidine + dCTP → CMP + dCDP + H+ | cytosol | 2.7.1.48 | B580_RS31265 or (B580_RS43765 or WP_000806780.1) | -
cytidine kinase (dUTP:Cytidine) | Cytidine + dUTP → CMP + dUDP + H+ | cytosol | 2.7.1.48 | B580_RS31265 or (B580_RS43765 or WP_000806780.1) | -
cytidine kinase (dATP:Cytidine) | Cytidine + dATP → CMP + dADP + H+ | cytosol | 2.7.1.48 | B580_RS31265 or (WP_000806780.1 or B580_RS43765) | -
cytidine kinase (dGTP:Cytidine) | Cytidine + dGTP → CMP + dGDP + H+ | cytosol | 2.7.1.48 | B580_RS31265 or (WP_000806780.1 or B580_RS43765) | -
cytidine kinase (dTTP:Cytidine) | Cytidine + dTTP → CMP + dTDP + H+ | cytosol | 2.7.1.48 | B580_RS31265 or (WP_000806780.1 or B580_RS43765) | -
uridine kinase (GTP:Uridine) | GTP + Uridine → GDP + H+ + UMP | cytosol | 2.7.1.48 | B580_RS31265 or WP_000132082.1 or (WP_000806780.1 or B580_RS43765) | -
uridine kinase (ITP:Uridine) | ITP(3-) + Uridine → H+ + IDP(3-) + UMP | cytosol | 2.7.1.48 | B580_RS31265 or WP_000132082.1 or (WP_000806780.1 or B580_RS43765) | -
uridine kinase (UTP:Uridine) | Uridine + UTP → H+ + UDP + UMP | cytosol | 2.7.1.48 | B580_RS31265 or (B580_RS43765 or WP_000806780.1) | -
uridine kinase (dCTP:Uridine) | dCTP + Uridine → dCDP + H+ + UMP | cytosol | 2.7.1.48 | B580_RS31265 or (B580_RS43765 or WP_000806780.1) | -
uridine kinase (dUTP:Uridine) | dUTP + Uridine → dUDP + H+ + UMP | cytosol | 2.7.1.48 | B580_RS31265 or (WP_000806780.1 or B580_RS43765) | -
uridine kinase (dATP:Uridine) | dATP + Uridine → dADP + H+ + UMP | cytosol | 2.7.1.48 | B580_RS31265 or (WP_000806780.1 or B580_RS43765) | -
uridine kinase (dGTP:Uridine) | dGTP + Uridine → dGDP + H+ + UMP | cytosol | 2.7.1.48 | B580_RS31265 or (B580_RS43765 or WP_000806780.1) | -
uridine kinase (dTTP:Uridine) | dTTP + Uridine → dTDP + H+ + UMP | cytosol | 2.7.1.48 | B580_RS31265 or (B580_RS43765 or WP_000806780.1) | -
yUMP synthetase | alpha-D-Ribose 5-phosphate + uracil ⇌ H2O + Pseudouridine 5-phosphate | cytosol | 4.2.1.70 | (B580_RS34150 and B580_RS29375) or (B580_RS51300 and B580_RS41710 and (WP_000079130.1 or B580_RS30040) and B580_RS40180 and (WP_000846319.1 or B580_RS50585) and B580_RS30800) | -